Nitrogen metabolism - Halomonas sp. SS10-MC5
KEGG pathway hcam00910
Organism: Halomonas sp. SS10-MC5 (Prokaryotes > Bacteria > other Gammaproteobacteria > Halomonas)
Genes are placed on KEGG's reference pathway by orthology. The organism may not use every step.
Class: Metabolism > Energy metabolism

Denitrification, nitrate => nitrogen (module M00529, complete in this genome):
Step 1: Nitrate <=> Nitrite. Nitrite + Acceptor + H2O <=> Nitrate + Reduced acceptor (R00798, EC 1.7.99.-). Catalysed by nitrate reductase / nitrite oxidoreductase, alpha subunit: I4484_01350; nitrate reductase / nitrite oxidoreductase, beta subunit: narH (I4484_01355); assimilatory nitrate reductase catalytic subunit: I4484_05910; nitrate reductase gamma subunit: narI (I4484_01365); nitrate reductase (cytochrome): napA (I4484_19090); nitrate reductase (cytochrome), electron transfer subunit: I4484_19085.
- Alternative to step 1: Nitrate => Nitrite. 2 Ferrocytochrome + Nitrate <=> 2 Ferricytochrome + Nitrite + H2O (R03071, EC 1.9.6.1). Catalysed by nitrate reductase (cytochrome): napA.
Step 2: Nitrite => Nitric oxide. Nitric oxide + H2O + Ferricytochrome c <=> Nitrite + Ferrocytochrome c + H+ (R00783, EC 1.7.2.1). Catalysed by nitrite reductase (NO-forming): nirK (I4484_01825); nitrite reductase (NO-forming) / hydroxylamine reductase: I4484_00750. Alternatively: Nitric oxide + H2O + Oxidized azurin <=> Nitrite + Reduced azurin + H+ (R00785, EC 1.7.2.1). Catalysed by nitrite reductase (NO-forming): nirK; nitrite reductase (NO-forming) / hydroxylamine reductase: I4484_00750.
Step 3: Nitric oxide => Nitrous oxide. 2 Nitric oxide + 2 Ferrocytochrome c + 2 H+ <=> Nitrous oxide + 2 Ferricytochrome c + H2O (R00294, EC 1.7.2.5). Catalysed by nitric oxide reductase subunit C: I4484_01270; nitric oxide reductase subunit B: I4484_01275.
Step 4: Nitrous oxide => Nitrogen. Nitrogen + 2 Ferricytochrome c + H2O <=> Nitrous oxide + 2 Ferrocytochrome c + 2 H+ (R02804, EC 1.7.2.4). Catalysed by nitrous-oxide reductase: I4484_00800.

Dissimilatory nitrate reduction, nitrate => ammonia (module M00530, complete in this genome):
Step 1: Nitrate => Nitrite. Reaction R00798 (I4484_01350, narH, I4484_05910, narI, napA, I4484_19085), as in step 1 of module M00529. Alternatively: Nitrate + Hydroquinone <=> Nitrite + Quinone + H2O (R09497, EC 1.7.5.1). Catalysed by nitrate reductase / nitrite oxidoreductase, alpha subunit: I4484_01350; nitrate reductase / nitrite oxidoreductase, beta subunit: narH; nitrate reductase gamma subunit: narI. Alternatively: Reaction R03071 (napA), as in the alternative to step 1 of module M00529.
Step 2: Nitrite => Ammonia. Ammonia + 3 NAD+ + 2 H2O <=> Nitrite + 3 NADH + 3 H+ (R00787, EC 1.7.1.15, 1.7.1.4). Catalysed by nitrite reductase (NADH) large subunit: nirB (I4484_05890); nitrite reductase (NADH) small subunit: nirD (I4484_05885); nitrite reductase [NAD(P)H] large subunit: I4484_05895.

Further reactions:
- Nitrite => Ammonia. Ammonia + 3 NADP+ + 2 H2O <=> Nitrite + 3 NADPH + 3 H+ (R00789, EC 1.7.1.4). Catalysed by nitrite reductase [NAD(P)H] large subunit: I4484_05895.
- Carbamoyl phosphate => Carbamate. ATP + Carbamate <=> ADP + Carbamoyl phosphate (R01395, EC 2.7.2.2). Catalysed by carbamate kinase: arcC (I4484_06345).
- Ammonia => L-Glutamine. ATP + L-Glutamate + Ammonia <=> ADP + Orthophosphate + L-Glutamine (R00253, EC 6.3.1.2). Catalysed by glutamine synthetase: I4484_13765, I4484_16745, glnA (I4484_01780), I4484_13730.
- L-Glutamate <=> Ammonia. L-Glutamate + NAD+ + H2O <=> 2-Oxoglutarate + Ammonia + NADH + H+ (R00243, EC 1.4.1.2). Catalysed by glutamate dehydrogenase: I4484_07390.
- L-Glutamate <=> Ammonia. L-Glutamate + NADP+ + H2O <=> 2-Oxoglutarate + Ammonia + NADPH + H+ (R00248, EC 1.4.1.13, 1.4.1.4). Catalysed by glutamate dehydrogenase (NADP+): gdhA (I4484_14380), I4484_17855; glutamate synthase (NADPH) large chain: gltB (I4484_02845); glutamate synthase (NADPH) small chain: I4484_02850.
- L-Glutamine => L-Glutamate. 2 L-Glutamate + NADP+ <=> L-Glutamine + 2-Oxoglutarate + NADPH + H+ (R00114, EC 1.4.1.13). Catalysed by glutamate synthase (NADPH) large chain: gltB; glutamate synthase (NADPH) small chain: I4484_02850.
- CO2 => HCO3-. HCO3- + H+ <=> CO2 + H2O (R10092, EC 4.2.1.1). Catalysed by carbonic anhydrase: can (I4484_10980).
- Hydroxylamine => Ammonia. Ammonia + NAD+ + H2O <=> Hydroxylamine + NADH + H+ (R00143, EC 1.7.99.1). Catalysed by nitrite reductase (NO-forming) / hydroxylamine reductase: I4484_00750.
- 2-Nitropropane => Nitrite. Ethylnitronate + Oxygen + Reduced FMN <=> Acetaldehyde + Nitrite + FMN + H2O (R00025, EC 1.13.12.16). Catalysed by nitronate monooxygenase: I4484_18575.

Other genes on the map:
- I4484_05985: MFS transporter [K02575]
- I4484_01320: MFS transporter [K02575]
- I4484_01330: antiporter [K02575]
- I4484_01345: MFS transporter [K02575]

Modules complete in this genome:
- Denitrification, nitrate => nitrogen (M00529)
- Dissimilatory nitrate reduction, nitrate => ammonia (M00530)
